Valine degradation in Listeria innocua Clip11262
Subsystem of Listeria_innocua_Clip11262_SEED_model (yw595/SEED), a genome-scale metabolic model of Listeria innocua Clip11262. It holds 3 reactions and 3 genes.

1. 2-methylpropanoyl-CoA:enzyme N6-(dihydrolipoyl)lysine, EC 2.3.1.168
   Dihydrolipoamide + Isobutyryl-CoA ⇌ CoA + S-(2-Methylpropionyl)-dihydrolipoamide  (cytosol)
   Genes: peg.1400

2. rxn07431, EC 1.2.4.4
   Lipoamide + 2-Methyl-1-hydroxypropyl-TPP ⇌ TPP + S-(2-Methylpropionyl)-dihydrolipoamide  (cytosol)
   Genes: peg.1398 and peg.1399

3. rxn07430, EC 1.2.4.4
   TPP + H+ + 3-Methyl-2-oxobutanoate → CO2 + 2-Methyl-1-hydroxypropyl-TPP  (cytosol)
   Genes: peg.1398 and peg.1399